Mergem of  translated to metanetx (mergem v1.1.0) (natJimenez/eukaryo_methods): Reactions with no subsystem (part 18 of 20)
Organism: an organism or community that the file does not name
886 reactions and 2881 genes.

820. thioredoxin peroxidase (MNXR146539)
   a reduced thioredoxin + hydrogen peroxide => an oxidized thioredoxin + 2 H2O  (cytosol)
   Genes: gp_EGV__NINE____SIX____SEVEN____TWO____SIX______FOUR____SIX______ONE__ or gp_EGW__ZERO____SEVEN____SIX____NINE____SIX______FOUR____SIX______ONE__ or gp_EGW__ONE____THREE____ONE____SEVEN____ZERO______FOUR____SIX______ONE__ or gp_EGW__ONE____ONE____SEVEN____ONE____EIGHT______FOUR____SIX______ONE__ or gp_EGW__ZERO____TWO____EIGHT____FIVE____SEVEN______FOUR____SIX______ONE__ or gp_EGV__NINE____FOUR____FIVE____NINE____TWO______FOUR____SIX______ONE__ or gp_EGW__ZERO____ZERO____SIX____ZERO____FIVE______FOUR____SIX______ONE__

821. hydroxypyruvate reductase (NADP+) (MNXR100336)
   H+ + hydroxypyruvate + NADPH => NADP+ + (R)-glycerate  (cytosol)
   Genes: gp_EGV__NINE____EIGHT____NINE____FIVE____EIGHT______FOUR____SIX______ONE__ or gp_EGW__ZERO____ZERO____FOUR____ZERO____SEVEN______FOUR____SIX______ONE__ or gp_EGV__NINE____TWO____ONE____EIGHT____NINE______FOUR____SIX______ONE__ or gp_EGW__ZERO____ZERO____EIGHT____SIX____FOUR______FOUR____SIX______ONE__

822. hydroxypyruvate isomerase (MNXR100692)
   hydroxypyruvate <=> tartronate semialdehyde  (cytosol)
   Genes: gp_EGW__ZERO____EIGHT____ONE____ONE____EIGHT______FOUR____SIX______ONE__

823. beta-aspartyl-peptidase (MNXR191777)
   β-aspartyl dipeptide + H2O => L-aspartate + a proteinogenic amino acid  (cytosol)
   Genes: gp_EGV__NINE____TWO____SEVEN____SIX____SEVEN______FOUR____SIX______ONE__ or gp_EGW__ONE____ZERO____EIGHT____SEVEN____FIVE______FOUR____SIX______ONE__

824. NADH pyrophosphatase (MNXR114405)
   NADH + H2O => AMP + reduced β-nicotinamide D-ribonucleotide + 2 H+  (cytosol)
   Genes: gp_EGW__ONE____ZERO____ZERO____ZERO____ONE______FOUR____SIX______ONE__ or gp_EGW__ZERO____ZERO____ZERO____SEVEN____FOUR______FOUR____SIX______ONE__

825. DNA primase (RXN0-5021)
   a single stranded DNA + a ribonucleoside triphosphate => ssDNA/pppN(pN)n-1 hybrid + diphosphate  (cytosol)
   Genes: gp_EGV__NINE____NINE____SIX____EIGHT____FOUR______FOUR____SIX______ONE__ or gp_EGW__ZERO____SEVEN____SEVEN____FOUR____NINE______FOUR____SIX______ONE__ or gp_EGW__ONE____TWO____FOUR____EIGHT____SEVEN______FOUR____SIX______ONE__

826. α-amylase (RXN0-5181)
   H2O => maltohexaose  (cytosol)
   Genes: gp_EGV__NINE____SIX____SIX____ZERO____NINE______FOUR____SIX______ONE__ or gp_EGV__NINE____SIX____SIX____ZERO____EIGHT______FOUR____SIX______ONE__

827. ribonucleoside triphosphate phosphatase (MNXR102043)
   GTP + H2O => H+ + GDP + phosphate  (cytosol)
   Genes: gp_EGV__NINE____THREE____TWO____EIGHT____ONE______FOUR____SIX______ONE__ or gp_EGW__ZERO____FIVE____SIX____NINE____ONE______FOUR____SIX______ONE__ or gp_EGV__NINE____SIX____THREE____THREE____ZERO______FOUR____SIX______ONE__ or gp_EGW__ONE____ONE____ZERO____EIGHT____FOUR______FOUR____SIX______ONE__ or gp_EGW__ONE____THREE____SEVEN____SIX____EIGHT______FOUR____SIX______ONE__ or gp_EGW__ZERO____EIGHT____ZERO____THREE____ONE______FOUR____SIX______ONE__ or gp_EGV__NINE____TWO____THREE____EIGHT____FOUR______FOUR____SIX______ONE__ or gp_EGW__ZERO____EIGHT____ZERO____FOUR____THREE______FOUR____SIX______ONE__ or gp_EGW__ZERO____SIX____FOUR____ONE____SEVEN______FOUR____SIX______ONE__ or gp_EGV__NINE____NINE____THREE____FOUR____EIGHT______FOUR____SIX______ONE__ or gp_EGW__ZERO____SEVEN____TWO____ZERO____NINE______FOUR____SIX______ONE__ or gp_EGW__ZERO____TWO____TWO____EIGHT____SIX______FOUR____SIX______ONE__ or gp_EGW__ZERO____EIGHT____SIX____FOUR____ONE______FOUR____SIX______ONE__ or gp_EGW__ONE____ONE____TWO____ZERO____ZERO______FOUR____SIX______ONE__ or gp_EGV__NINE____FIVE____EIGHT____ZERO____ZERO______FOUR____SIX______ONE__ or gp_EGV__NINE____FIVE____FIVE____NINE____THREE______FOUR____SIX______ONE__ or gp_EGW__ONE____FOUR____ONE____FIVE____ONE______FOUR____SIX______ONE__ or gp_EGW__ONE____FOUR____ZERO____SIX____TWO______FOUR____SIX______ONE__ or gp_EGW__ZERO____EIGHT____NINE____ONE____TWO______FOUR____SIX______ONE__ or gp_EGV__NINE____SEVEN____THREE____NINE____ONE______FOUR____SIX______ONE__ or gp_EGW__ZERO____THREE____ZERO____SIX____TWO______FOUR____SIX______ONE__ or gp_EGW__ONE____THREE____ZERO____FOUR____SIX______FOUR____SIX______ONE__ or gp_EGW__ZERO____SIX____FOUR____EIGHT____EIGHT______FOUR____SIX______ONE__ or gp_EGW__ONE____THREE____ONE____ZERO____SIX______FOUR____SIX______ONE__ or gp_EGV__NINE____SIX____TWO____EIGHT____EIGHT______FOUR____SIX______ONE__ or gp_EGW__ZERO____TWO____FOUR____NINE____EIGHT______FOUR____SIX______ONE__ or gp_EGW__ONE____FOUR____SIX____SIX____FOUR______FOUR____SIX______ONE__ or gp_EGV__NINE____ONE____EIGHT____TWO____SEVEN______FOUR____SIX______ONE__ or gp_EGW__ZERO____ZERO____SIX____SEVEN____SIX______FOUR____SIX______ONE__ or gp_EGW__ZERO____EIGHT____SEVEN____FOUR____NINE______FOUR____SIX______ONE__ or gp_EGW__ZERO____EIGHT____FIVE____THREE____THREE______FOUR____SIX______ONE__ or gp_EGV__NINE____EIGHT____SEVEN____ZERO____FIVE______FOUR____SIX______ONE__ or gp_EGV__NINE____NINE____EIGHT____FOUR____FIVE______FOUR____SIX______ONE__ or gp_EGW__ZERO____TWO____NINE____ZERO____THREE______FOUR____SIX______ONE__ or gp_EGW__ZERO____THREE____THREE____SIX____FOUR______FOUR____SIX______ONE__ or gp_EGV__NINE____TWO____THREE____EIGHT____SIX______FOUR____SIX______ONE__ or gp_EGW__ZERO____THREE____FIVE____NINE____SEVEN______FOUR____SIX______ONE__ or gp_EGV__NINE____FOUR____FIVE____SEVEN____SEVEN______FOUR____SIX______ONE__ or gp_EGW__ONE____THREE____THREE____NINE____EIGHT______FOUR____SIX______ONE__ or gp_EGW__ONE____FOUR____ONE____SEVEN____ZERO______FOUR____SIX______ONE__ or gp_EGV__NINE____EIGHT____FIVE____FOUR____THREE______FOUR____SIX______ONE__ or gp_EGW__ONE____ZERO____THREE____FOUR____TWO______FOUR____SIX______ONE__ or gp_EGV__NINE____TWO____ONE____FOUR____SEVEN______FOUR____SIX______ONE__ or gp_EGW__ZERO____NINE____FOUR____SIX____SIX______FOUR____SIX______ONE__ or gp_EGV__NINE____THREE____FOUR____ZERO____ONE______FOUR____SIX______ONE__ or gp_EGV__NINE____TWO____FIVE____SEVEN____TWO______FOUR____SIX______ONE__ or gp_EGW__ZERO____FOUR____SIX____TWO____EIGHT______FOUR____SIX______ONE__ or gp_EGV__NINE____THREE____FIVE____NINE____TWO______FOUR____SIX______ONE__ or gp_EGW__ZERO____TWO____SEVEN____NINE____ONE______FOUR____SIX______ONE__ or gp_EGW__ZERO____FOUR____SEVEN____NINE____EIGHT______FOUR____SIX______ONE__ or gp_EGW__ONE____FOUR____SIX____ONE____FOUR______FOUR____SIX______ONE__ or gp_EGW__ZERO____FOUR____SEVEN____ONE____ONE______FOUR____SIX______ONE__ or gp_EGV__NINE____EIGHT____TWO____SEVEN____SEVEN______FOUR____SIX______ONE__ or gp_EGW__ONE____THREE____FIVE____ONE____THREE______FOUR____SIX______ONE__ or gp_EGV__NINE____EIGHT____ONE____TWO____SIX______FOUR____SIX______ONE__ or gp_EGW__ZERO____ONE____THREE____TWO____EIGHT______FOUR____SIX______ONE__ or gp_EGW__ONE____TWO____FIVE____ONE____FIVE______FOUR____SIX______ONE__ or gp_EGW__ONE____FOUR____EIGHT____ONE____ONE______FOUR____SIX______ONE__ or gp_EGV__NINE____THREE____TWO____FOUR____FOUR______FOUR____SIX______ONE__ or gp_EGV__NINE____NINE____TWO____THREE____EIGHT______FOUR____SIX______ONE__ or gp_EGW__ONE____ONE____SEVEN____NINE____TWO______FOUR____SIX______ONE__ or gp_EGW__ZERO____ZERO____SEVEN____SEVEN____NINE______FOUR____SIX______ONE__ or gp_EGW__ZERO____THREE____SIX____FOUR____ONE______FOUR____SIX______ONE__ or gp_EGV__NINE____EIGHT____NINE____SEVEN____FIVE______FOUR____SIX______ONE__ or gp_EGW__ZERO____EIGHT____FIVE____THREE____SEVEN______FOUR____SIX______ONE__ or gp_EGV__NINE____ONE____NINE____ONE____FOUR______FOUR____SIX______ONE__ or gp_EGV__NINE____THREE____EIGHT____SEVEN____SEVEN______FOUR____SIX______ONE__ or gp_EGV__NINE____SEVEN____FOUR____FIVE____ZERO______FOUR____SIX______ONE__ or gp_EGW__ZERO____EIGHT____FIVE____TWO____TWO______FOUR____SIX______ONE__ or gp_EGW__ZERO____EIGHT____ONE____ZERO____NINE______FOUR____SIX______ONE__ or gp_EGW__ONE____FIVE____TWO____TWO____THREE______FOUR____SIX______ONE__ or gp_EGW__ZERO____ONE____FOUR____NINE____FOUR______FOUR____SIX______ONE__ or gp_EGW__ZERO____EIGHT____SIX____THREE____ONE______FOUR____SIX______ONE__ or gp_EGV__NINE____EIGHT____NINE____ZERO____SEVEN______FOUR____SIX______ONE__ or gp_EGV__NINE____NINE____EIGHT____SEVEN____FOUR______FOUR____SIX______ONE__ or gp_EGW__ZERO____NINE____EIGHT____EIGHT____THREE______FOUR____SIX______ONE__ or gp_EGW__ZERO____SIX____THREE____EIGHT____TWO______FOUR____SIX______ONE__ or gp_EGW__ONE____TWO____FOUR____SIX____THREE______FOUR____SIX______ONE__ or gp_EGV__NINE____NINE____ZERO____ONE____FOUR______FOUR____SIX______ONE__ or gp_EGV__NINE____SEVEN____FIVE____EIGHT____THREE______FOUR____SIX______ONE__ or gp_EGW__ONE____TWO____NINE____SIX____TWO______FOUR____SIX______ONE__ or gp_EGW__ZERO____EIGHT____FOUR____NINE____SEVEN______FOUR____SIX______ONE__ or gp_EGV__NINE____ONE____FOUR____EIGHT____THREE______FOUR____SIX______ONE__ or gp_EGW__ZERO____ZERO____SIX____EIGHT____THREE______FOUR____SIX______ONE__ or gp_EGV__NINE____NINE____ZERO____FOUR____ONE______FOUR____SIX______ONE__ or gp_EGV__NINE____ONE____EIGHT____ZERO____ZERO______FOUR____SIX______ONE__ or gp_EGW__ONE____ZERO____SEVEN____ONE____EIGHT______FOUR____SIX______ONE__ or gp_EGW__ZERO____SEVEN____EIGHT____ONE____SIX______FOUR____SIX______ONE__ or gp_EGW__ZERO____FIVE____SIX____SIX____ONE______FOUR____SIX______ONE__ or gp_EGW__ZERO____ZERO____TWO____TWO____ZERO______FOUR____SIX______ONE__ or gp_EGW__ONE____TWO____NINE____ONE____FOUR______FOUR____SIX______ONE__ or gp_EGW__ZERO____EIGHT____TWO____SEVEN____FOUR______FOUR____SIX______ONE__ or gp_EGW__ZERO____SIX____SIX____FOUR____SEVEN______FOUR____SIX______ONE__ or gp_EGV__NINE____ONE____TWO____SEVEN____NINE______FOUR____SIX______ONE__ or gp_EGW__ZERO____ONE____NINE____EIGHT____FOUR______FOUR____SIX______ONE__ or gp_EGV__NINE____SEVEN____TWO____TWO____NINE______FOUR____SIX______ONE__ or gp_EGV__NINE____FIVE____ONE____SEVEN____SIX______FOUR____SIX______ONE__ or gp_EGW__ONE____ONE____ONE____ONE____SEVEN______FOUR____SIX______ONE__ or gp_EGW__ZERO____FOUR____EIGHT____FOUR____SIX______FOUR____SIX______ONE__ or gp_EGV__NINE____THREE____TWO____EIGHT____FOUR______FOUR____SIX______ONE__ or gp_EGV__NINE____FOUR____SEVEN____NINE____ONE______FOUR____SIX______ONE__ or gp_EGV__NINE____THREE____TWO____FOUR____ZERO______FOUR____SIX______ONE__ or gp_EGW__ONE____FOUR____ZERO____ONE____ZERO______FOUR____SIX______ONE__ or gp_EGW__ZERO____SEVEN____FIVE____TWO____SEVEN______FOUR____SIX______ONE__ or gp_EGV__NINE____NINE____TWO____FIVE____FOUR______FOUR____SIX______ONE__ or gp_EGV__NINE____NINE____SEVEN____ZERO____EIGHT______FOUR____SIX______ONE__ or gp_EGW__ZERO____FIVE____FIVE____THREE____ZERO______FOUR____SIX______ONE__ or gp_EGW__ZERO____FIVE____THREE____FOUR____ONE______FOUR____SIX______ONE__ or gp_EGW__ZERO____SIX____FIVE____FOUR____FOUR______FOUR____SIX______ONE__ or gp_EGW__ZERO____ZERO____EIGHT____NINE____NINE______FOUR____SIX______ONE__ or gp_EGV__NINE____SEVEN____THREE____NINE____FOUR______FOUR____SIX______ONE__ or gp_EGW__ZERO____TWO____NINE____ZERO____EIGHT______FOUR____SIX______ONE__ or gp_EGV__NINE____SIX____FOUR____SIX____FIVE______FOUR____SIX______ONE__ or gp_EGW__ZERO____THREE____ONE____NINE____THREE______FOUR____SIX______ONE__ or gp_EGV__NINE____NINE____FOUR____EIGHT____ONE______FOUR____SIX______ONE__ or gp_EGV__NINE____FOUR____EIGHT____SEVEN____NINE______FOUR____SIX______ONE__ or gp_EGV__NINE____EIGHT____EIGHT____SIX____NINE______FOUR____SIX______ONE__ or gp_EGW__ZERO____TWO____SEVEN____SIX____SIX______FOUR____SIX______ONE__ or gp_EGW__ZERO____ONE____TWO____TWO____SEVEN______FOUR____SIX______ONE__ or gp_EGW__ZERO____ZERO____EIGHT____ONE____TWO______FOUR____SIX______ONE__ or gp_EGV__NINE____THREE____EIGHT____TWO____FIVE______FOUR____SIX______ONE__ or gp_EGW__ZERO____FOUR____SIX____THREE____ZERO______FOUR____SIX______ONE__ or gp_EGV__NINE____SIX____ZERO____ZERO____SIX______FOUR____SIX______ONE__ or gp_EGW__ZERO____ZERO____SEVEN____ONE____TWO______FOUR____SIX______ONE__ or gp_EGV__NINE____NINE____TWO____FIVE____FIVE______FOUR____SIX______ONE__ or gp_EGW__ONE____FOUR____FIVE____SIX____NINE______FOUR____SIX______ONE__ or gp_EGW__ZERO____FIVE____FOUR____TWO____FOUR______FOUR____SIX______ONE__ or gp_EGW__ZERO____TWO____TWO____FOUR____EIGHT______FOUR____SIX______ONE__ or gp_EGW__ONE____ONE____SIX____TWO____ONE______FOUR____SIX______ONE__ or gp_EGV__NINE____FIVE____THREE____TWO____EIGHT______FOUR____SIX______ONE__ or gp_EGW__ZERO____SIX____SEVEN____TWO____FIVE______FOUR____SIX______ONE__ or gp_EGW__ZERO____ZERO____SIX____NINE____FOUR______FOUR____SIX______ONE__ or gp_EGW__ZERO____THREE____ZERO____ZERO____NINE______FOUR____SIX______ONE__ or gp_EGW__ZERO____NINE____ZERO____ONE____SEVEN______FOUR____SIX______ONE__ or gp_EGW__ONE____ZERO____NINE____EIGHT____ZERO______FOUR____SIX______ONE__ or gp_EGW__ONE____ONE____FIVE____ZERO____SIX______FOUR____SIX______ONE__ or gp_EGW__ONE____ZERO____SEVEN____THREE____EIGHT______FOUR____SIX______ONE__ or gp_EGV__NINE____FIVE____ONE____ZERO____FIVE______FOUR____SIX______ONE__ or gp_EGW__ONE____THREE____SIX____SIX____THREE______FOUR____SIX______ONE__ or gp_EGW__ZERO____SEVEN____TWO____ZERO____EIGHT______FOUR____SIX______ONE__ or gp_EGW__ZERO____SIX____EIGHT____SEVEN____ZERO______FOUR____SIX______ONE__ or gp_EGV__NINE____SIX____ONE____SEVEN____FOUR______FOUR____SIX______ONE__ or gp_EGW__ONE____ONE____EIGHT____NINE____EIGHT______FOUR____SIX______ONE__ or gp_EGW__ZERO____ZERO____FIVE____NINE____EIGHT______FOUR____SIX______ONE__ or gp_EGW__ONE____ZERO____THREE____FOUR____THREE______FOUR____SIX______ONE__ or gp_EGW__ZERO____THREE____FOUR____NINE____TWO______FOUR____SIX______ONE__ or gp_EGW__ZERO____ZERO____EIGHT____ONE____ONE______FOUR____SIX______ONE__ or gp_EGW__ONE____THREE____SEVEN____SIX____TWO______FOUR____SIX______ONE__ or gp_EGV__NINE____TWO____ZERO____NINE____NINE______FOUR____SIX______ONE__ or gp_EGW__ONE____ZERO____EIGHT____SIX____SEVEN______FOUR____SIX______ONE__ or gp_EGW__ZERO____THREE____ONE____ONE____ZERO______FOUR____SIX______ONE__ or gp_EGW__ONE____ZERO____FIVE____SEVEN____SIX______FOUR____SIX______ONE__ or gp_EGW__ONE____FIVE____THREE____ZERO____NINE______FOUR____SIX______ONE__ or gp_EGW__ONE____TWO____EIGHT____THREE____ONE______FOUR____SIX______ONE__ or gp_EGW__ZERO____ZERO____SIX____SEVEN____SEVEN______FOUR____SIX______ONE__ or gp_EGV__NINE____EIGHT____ONE____ONE____SEVEN______FOUR____SIX______ONE__ or gp_EGW__ONE____ZERO____EIGHT____SIX____NINE______FOUR____SIX______ONE__ or gp_EGW__ZERO____FIVE____EIGHT____SEVEN____NINE______FOUR____SIX______ONE__ or gp_EGV__NINE____FIVE____SEVEN____ZERO____SEVEN______FOUR____SIX______ONE__ or gp_EGW__ZERO____SIX____TWO____ONE____NINE______FOUR____SIX______ONE__ or gp_EGW__ZERO____TWO____NINE____SIX____THREE______FOUR____SIX______ONE__ or gp_EGW__ONE____ZERO____TWO____TWO____SIX______FOUR____SIX______ONE__ or gp_EGV__NINE____SIX____ONE____EIGHT____THREE______FOUR____SIX______ONE__ or gp_EGW__ZERO____ONE____TWO____EIGHT____EIGHT______FOUR____SIX______ONE__ or gp_EGW__ZERO____SIX____ONE____NINE____ZERO______FOUR____SIX______ONE__ or gp_EGV__NINE____EIGHT____SIX____TWO____FOUR______FOUR____SIX______ONE__ or gp_EGW__ZERO____SEVEN____ONE____EIGHT____FOUR______FOUR____SIX______ONE__ or gp_EGW__ONE____ONE____SEVEN____EIGHT____FIVE______FOUR____SIX______ONE__ or gp_EGW__ZERO____TWO____ONE____NINE____FIVE______FOUR____SIX______ONE__ or gp_EGW__ONE____ZERO____EIGHT____SIX____SIX______FOUR____SIX______ONE__ or gp_EGW__ZERO____EIGHT____SIX____NINE____FIVE______FOUR____SIX______ONE__ or gp_EGW__ZERO____SIX____NINE____NINE____TWO______FOUR____SIX______ONE__ or gp_EGV__NINE____FIVE____ZERO____ZERO____SIX______FOUR____SIX______ONE__ or gp_EGW__ONE____ZERO____THREE____ZERO____ONE______FOUR____SIX______ONE__ or gp_EGW__ONE____THREE____THREE____ZERO____SIX______FOUR____SIX______ONE__ or gp_EGW__ONE____ONE____ZERO____NINE____SIX______FOUR____SIX______ONE__ or gp_EGV__NINE____EIGHT____SIX____TWO____EIGHT______FOUR____SIX______ONE__ or gp_EGV__NINE____FOUR____FOUR____FIVE____SIX______FOUR____SIX______ONE__ or gp_EGW__ONE____FOUR____THREE____FOUR____FIVE______FOUR____SIX______ONE__ or gp_EGW__ZERO____NINE____THREE____TWO____NINE______FOUR____SIX______ONE__ or gp_EGV__NINE____ONE____EIGHT____SIX____ZERO______FOUR____SIX______ONE__ or gp_EGW__ONE____ZERO____ZERO____ONE____FIVE______FOUR____SIX______ONE__ or gp_EGV__NINE____EIGHT____ZERO____ONE____FIVE______FOUR____SIX______ONE__ or gp_EGV__NINE____NINE____ZERO____EIGHT____TWO______FOUR____SIX______ONE__ or gp_EGW__ZERO____FIVE____FOUR____ZERO____SEVEN______FOUR____SIX______ONE__ or gp_EGW__ZERO____FOUR____FOUR____FIVE____ONE______FOUR____SIX______ONE__ or gp_EGW__ZERO____THREE____ZERO____SIX____THREE______FOUR____SIX______ONE__ or gp_EGW__ZERO____THREE____SEVEN____NINE____ZERO______FOUR____SIX______ONE__ or gp_EGV__NINE____SEVEN____ZERO____FOUR____FIVE______FOUR____SIX______ONE__ or gp_EGW__ZERO____NINE____SEVEN____FIVE____ZERO______FOUR____SIX______ONE__ or gp_EGW__ZERO____SIX____SEVEN____NINE____THREE______FOUR____SIX______ONE__ or gp_EGW__ZERO____FIVE____THREE____FOUR____THREE______FOUR____SIX______ONE__ or gp_EGV__NINE____SEVEN____NINE____TWO____SEVEN______FOUR____SIX______ONE__ or gp_EGW__ONE____FIVE____ONE____ONE____EIGHT______FOUR____SIX______ONE__ or gp_EGV__NINE____EIGHT____THREE____SIX____TWO______FOUR____SIX______ONE__ or gp_EGV__NINE____SEVEN____THREE____NINE____THREE______FOUR____SIX______ONE__ or gp_EGV__NINE____NINE____THREE____ONE____SIX______FOUR____SIX______ONE__ or gp_EGW__ZERO____SEVEN____ONE____FIVE____FIVE______FOUR____SIX______ONE__ or gp_EGW__ZERO____SEVEN____FOUR____FIVE____FOUR______FOUR____SIX______ONE__ or gp_EGV__NINE____FIVE____TWO____SEVEN____SEVEN______FOUR____SIX______ONE__ or gp_EGW__ZERO____EIGHT____TWO____SEVEN____FIVE______FOUR____SIX______ONE__ or gp_EGV__NINE____NINE____THREE____EIGHT____SEVEN______FOUR____SIX______ONE__ or gp_EGW__ONE____TWO____TWO____ZERO____THREE______FOUR____SIX______ONE__ or gp_EGW__ZERO____THREE____ONE____THREE____FIVE______FOUR____SIX______ONE__ or gp_EGW__ZERO____FOUR____FIVE____ZERO____EIGHT______FOUR____SIX______ONE__ or gp_EGW__ZERO____ZERO____SEVEN____FIVE____SIX______FOUR____SIX______ONE__ or gp_EGW__ZERO____EIGHT____FIVE____TWO____FOUR______FOUR____SIX______ONE__ or gp_EGW__ZERO____SEVEN____EIGHT____NINE____ZERO______FOUR____SIX______ONE__ or gp_EGV__NINE____TWO____ONE____ONE____THREE______FOUR____SIX______ONE__ or gp_EGW__ZERO____SEVEN____SIX____FOUR____SIX______FOUR____SIX______ONE__ or gp_EGW__ZERO____SEVEN____ZERO____ONE____THREE______FOUR____SIX______ONE__ or gp_EGW__ONE____ONE____TWO____ONE____TWO______FOUR____SIX______ONE__ or gp_EGW__ONE____ZERO____ZERO____ONE____EIGHT______FOUR____SIX______ONE__ or gp_EGW__ZERO____SIX____NINE____ONE____ZERO______FOUR____SIX______ONE__ or gp_EGW__ZERO____THREE____THREE____FOUR____ZERO______FOUR____SIX______ONE__ or gp_EGV__NINE____ONE____SEVEN____SEVEN____THREE______FOUR____SIX______ONE__ or gp_EGV__NINE____SIX____ZERO____TWO____ONE______FOUR____SIX______ONE__ or gp_EGW__ZERO____EIGHT____SEVEN____FIVE____ONE______FOUR____SIX______ONE__ or gp_EGV__NINE____THREE____FIVE____ZERO____FIVE______FOUR____SIX______ONE__ or gp_EGW__ZERO____EIGHT____TWO____SEVEN____SIX______FOUR____SIX______ONE__ or gp_EGW__ONE____FOUR____FIVE____SEVEN____ZERO______FOUR____SIX______ONE__ or gp_EGW__ONE____TWO____SIX____ZERO____NINE______FOUR____SIX______ONE__ or gp_EGW__ZERO____TWO____ONE____TWO____THREE______FOUR____SIX______ONE__ or gp_EGW__ONE____THREE____ONE____EIGHT____FIVE______FOUR____SIX______ONE__ or gp_EGW__ZERO____ZERO____NINE____THREE____FOUR______FOUR____SIX______ONE__ or gp_EGW__ONE____ZERO____ZERO____ONE____NINE______FOUR____SIX______ONE__ or gp_EGW__ZERO____NINE____TWO____SEVEN____ZERO______FOUR____SIX______ONE__ or gp_EGW__ZERO____SIX____FIVE____NINE____SIX______FOUR____SIX______ONE__ or gp_EGV__NINE____FIVE____SIX____FOUR____ZERO______FOUR____SIX______ONE__ or gp_EGV__NINE____SIX____TWO____TWO____THREE______FOUR____SIX______ONE__ or gp_EGW__ONE____TWO____TWO____ONE____ONE______FOUR____SIX______ONE__ or gp_EGV__NINE____FIVE____SEVEN____EIGHT____EIGHT______FOUR____SIX______ONE__ or gp_EGV__NINE____SIX____SIX____THREE____EIGHT______FOUR____SIX______ONE__ or gp_EGW__ONE____ONE____ZERO____SEVEN____FOUR______FOUR____SIX______ONE__ or gp_EGV__NINE____SEVEN____FIVE____EIGHT____SEVEN______FOUR____SIX______ONE__ or gp_EGW__ONE____FOUR____FIVE____FOUR____NINE______FOUR____SIX______ONE__ or gp_EGW__ZERO____THREE____FOUR____FOUR____ZERO______FOUR____SIX______ONE__ or gp_EGV__NINE____FOUR____SIX____ONE____NINE______FOUR____SIX______ONE__ or gp_EGV__NINE____FIVE____SEVEN____FIVE____NINE______FOUR____SIX______ONE__ or gp_EGW__ZERO____FIVE____EIGHT____EIGHT____ONE______FOUR____SIX______ONE__ or gp_EGV__NINE____FIVE____THREE____FIVE____FOUR______FOUR____SIX______ONE__ or gp_EGV__NINE____SEVEN____THREE____NINE____SEVEN______FOUR____SIX______ONE__ or gp_EGV__NINE____TWO____ZERO____THREE____SIX______FOUR____SIX______ONE__ or gp_EGW__ZERO____TWO____FIVE____ONE____FIVE______FOUR____SIX______ONE__ or gp_EGV__NINE____SEVEN____NINE____ZERO____THREE______FOUR____SIX______ONE__ or gp_EGW__ZERO____SEVEN____ONE____EIGHT____THREE______FOUR____SIX______ONE__ or gp_EGW__ONE____ONE____ONE____NINE____NINE______FOUR____SIX______ONE__ or gp_EGV__NINE____FIVE____SIX____EIGHT____FIVE______FOUR____SIX______ONE__ or gp_EGW__ZERO____SEVEN____ONE____ZERO____ZERO______FOUR____SIX______ONE__ or gp_EGV__NINE____FOUR____EIGHT____FIVE____EIGHT______FOUR____SIX______ONE__ or gp_EGW__ZERO____TWO____SIX____SIX____NINE______FOUR____SIX______ONE__ or gp_EGV__NINE____NINE____EIGHT____FIVE____EIGHT______FOUR____SIX______ONE__ or gp_EGV__NINE____FOUR____FOUR____FIVE____FIVE______FOUR____SIX______ONE__ or gp_EGW__ONE____ONE____EIGHT____SEVEN____ZERO______FOUR____SIX______ONE__ or gp_EGW__ZERO____ZERO____TWO____ONE____ONE______FOUR____SIX______ONE__ or gp_EGV__NINE____FOUR____THREE____SEVEN____TWO______FOUR____SIX______ONE__ or gp_EGV__NINE____ONE____SIX____SEVEN____NINE______FOUR____SIX______ONE__ or gp_EGW__ZERO____NINE____ZERO____NINE____ZERO______FOUR____SIX______ONE__ or gp_EGW__ONE____ZERO____EIGHT____FIVE____SEVEN______FOUR____SIX______ONE__ or gp_EGW__ONE____TWO____EIGHT____FOUR____FIVE______FOUR____SIX______ONE__ or gp_EGV__NINE____SEVEN____TWO____EIGHT____NINE______FOUR____SIX______ONE__ or gp_EGW__ONE____TWO____TWO____NINE____FOUR______FOUR____SIX______ONE__ or gp_EGV__NINE____THREE____SEVEN____EIGHT____NINE______FOUR____SIX______ONE__ or gp_EGW__ZERO____FOUR____ONE____THREE____NINE______FOUR____SIX______ONE__ or gp_EGW__ZERO____TWO____TWO____EIGHT____ZERO______FOUR____SIX______ONE__ or gp_EGW__ZERO____NINE____TWO____SIX____NINE______FOUR____SIX______ONE__ or gp_EGW__ZERO____TWO____ONE____NINE____NINE______FOUR____SIX______ONE__ or gp_EGV__NINE____ONE____FOUR____SEVEN____SIX______FOUR____SIX______ONE__ or gp_EGW__ZERO____FOUR____EIGHT____FIVE____THREE______FOUR____SIX______ONE__ or gp_EGW__ZERO____ONE____FOUR____THREE____FIVE______FOUR____SIX______ONE__ or gp_EGV__NINE____ONE____FOUR____SIX____EIGHT______FOUR____SIX______ONE__ or gp_EGV__NINE____FIVE____SIX____FIVE____EIGHT______FOUR____SIX______ONE__ or gp_EGV__NINE____THREE____SIX____TWO____ZERO______FOUR____SIX______ONE__ or gp_EGW__ZERO____ZERO____FOUR____EIGHT____FIVE______FOUR____SIX______ONE__ or gp_EGW__ZERO____SEVEN____SIX____ONE____SIX______FOUR____SIX______ONE__ or gp_EGW__ONE____THREE____THREE____ZERO____EIGHT______FOUR____SIX______ONE__ or gp_EGV__NINE____SEVEN____FIVE____FOUR____THREE______FOUR____SIX______ONE__ or gp_EGV__NINE____FIVE____SIX____TWO____FIVE______FOUR____SIX______ONE__ or gp_EGV__NINE____ONE____TWO____EIGHT____ZERO______FOUR____SIX______ONE__ or gp_EGW__ZERO____ONE____FIVE____ZERO____TWO______FOUR____SIX______ONE__ or gp_EGV__NINE____ONE____TWO____FIVE____EIGHT______FOUR____SIX______ONE__ or gp_EGV__NINE____TWO____NINE____ZERO____FOUR______FOUR____SIX______ONE__ or gp_EGW__ONE____ONE____EIGHT____TWO____ZERO______FOUR____SIX______ONE__ or gp_EGW__ZERO____NINE____ONE____ONE____ZERO______FOUR____SIX______ONE__ or gp_EGW__ZERO____FOUR____TWO____FOUR____SEVEN______FOUR____SIX______ONE__ or gp_EGW__ONE____FIVE____ZERO____FIVE____SEVEN______FOUR____SIX______ONE__ or gp_EGW__ONE____ONE____ZERO____FOUR____SEVEN______FOUR____SIX______ONE__ or gp_EGV__NINE____ONE____EIGHT____THREE____SIX______FOUR____SIX______ONE__ or gp_EGV__NINE____ONE____EIGHT____EIGHT____FIVE______FOUR____SIX______ONE__ or gp_EGW__ZERO____THREE____FOUR____FIVE____FIVE______FOUR____SIX______ONE__ or gp_EGW__ONE____TWO____NINE____NINE____TWO______FOUR____SIX______ONE__ or gp_EGW__ZERO____SEVEN____ONE____FOUR____ONE______FOUR____SIX______ONE__ or gp_EGW__ZERO____EIGHT____THREE____ZERO____EIGHT______FOUR____SIX______ONE__ or gp_EGV__NINE____FIVE____NINE____ONE____EIGHT______FOUR____SIX______ONE__ or gp_EGW__ZERO____THREE____FIVE____ONE____FIVE______FOUR____SIX______ONE__ or gp_EGV__NINE____FOUR____NINE____THREE____FOUR______FOUR____SIX______ONE__ or gp_EGV__NINE____SIX____SIX____TWO____NINE______FOUR____SIX______ONE__ or gp_EGW__ONE____FOUR____ZERO____EIGHT____ONE______FOUR____SIX______ONE__ or gp_EGV__NINE____FIVE____EIGHT____THREE____ONE______FOUR____SIX______ONE__ or gp_EGW__ONE____FIVE____ZERO____FIVE____NINE______FOUR____SIX______ONE__ or gp_EGW__ZERO____EIGHT____ZERO____FOUR____FOUR______FOUR____SIX______ONE__ or gp_EGW__ZERO____TWO____NINE____ZERO____FIVE______FOUR____SIX______ONE__ or gp_EGW__ZERO____SEVEN____FIVE____SIX____ONE______FOUR____SIX______ONE__ or gp_EGV__NINE____TWO____ZERO____FOUR____SEVEN______FOUR____SIX______ONE__ or gp_EGW__ONE____TWO____THREE____SIX____ONE______FOUR____SIX______ONE__ or gp_EGV__NINE____THREE____FIVE____ZERO____SEVEN______FOUR____SIX______ONE__ or gp_EGW__ZERO____FOUR____SIX____FIVE____FIVE______FOUR____SIX______ONE__ or gp_EGW__ZERO____SIX____ZERO____FOUR____SEVEN______FOUR____SIX______ONE__ or gp_EGW__ONE____ZERO____FOUR____ZERO____FIVE______FOUR____SIX______ONE__ or gp_EGW__ZERO____SEVEN____EIGHT____FIVE____ONE______FOUR____SIX______ONE__ or gp_EGW__ONE____FIVE____TWO____FIVE____FOUR______FOUR____SIX______ONE__ or gp_EGW__ONE____ZERO____FOUR____ONE____SEVEN______FOUR____SIX______ONE__ or gp_EGW__ZERO____FOUR____TWO____SIX____TWO______FOUR____SIX______ONE__ or gp_EGW__ONE____ZERO____FOUR____ZERO____FOUR______FOUR____SIX______ONE__ or gp_EGV__NINE____SIX____FIVE____SIX____ONE______FOUR____SIX______ONE__ or gp_EGV__NINE____ONE____THREE____SIX____ONE______FOUR____SIX______ONE__ or gp_EGW__ZERO____EIGHT____THREE____TWO____SIX______FOUR____SIX______ONE__ or gp_EGW__ZERO____ZERO____SIX____EIGHT____EIGHT______FOUR____SIX______ONE__ or gp_EGW__ONE____ZERO____SEVEN____SIX____FOUR______FOUR____SIX______ONE__ or gp_EGW__ZERO____ZERO____THREE____THREE____NINE______FOUR____SIX______ONE__ or gp_EGV__NINE____FIVE____ZERO____EIGHT____THREE______FOUR____SIX______ONE__ or gp_EGW__ONE____TWO____FIVE____ONE____FOUR______FOUR____SIX______ONE__ or gp_EGV__NINE____EIGHT____EIGHT____SIX____TWO______FOUR____SIX______ONE__ or gp_EGW__ZERO____SIX____NINE____FOUR____ZERO______FOUR____SIX______ONE__ or gp_EGV__NINE____FIVE____TWO____SIX____THREE______FOUR____SIX______ONE__ or gp_EGW__ZERO____EIGHT____FOUR____THREE____FOUR______FOUR____SIX______ONE__ or gp_EGV__NINE____SEVEN____ZERO____ONE____THREE______FOUR____SIX______ONE__ or gp_EGW__ZERO____FOUR____FIVE____FOUR____ONE______FOUR____SIX______ONE__ or gp_EGV__NINE____SIX____FIVE____EIGHT____THREE______FOUR____SIX______ONE__ or gp_EGW__ZERO____ZERO____ONE____FOUR____SIX______FOUR____SIX______ONE__ or gp_EGW__ZERO____TWO____FOUR____THREE____FOUR______FOUR____SIX______ONE__ or gp_EGV__NINE____FIVE____SEVEN____NINE____SEVEN______FOUR____SIX______ONE__ or gp_EGV__NINE____ONE____EIGHT____EIGHT____THREE______FOUR____SIX______ONE__ or gp_EGW__ZERO____THREE____NINE____EIGHT____FIVE______FOUR____SIX______ONE__ or gp_EGV__NINE____EIGHT____SEVEN____ONE____SIX______FOUR____SIX______ONE__ or gp_EGW__ZERO____THREE____FIVE____THREE____ZERO______FOUR____SIX______ONE__ or gp_EGV__NINE____SIX____ONE____SEVEN____EIGHT______FOUR____SIX______ONE__ or gp_EGW__ZERO____THREE____NINE____FOUR____EIGHT______FOUR____SIX______ONE__ or gp_EGW__ZERO____NINE____SEVEN____FIVE____SEVEN______FOUR____SIX______ONE__ or gp_EGV__NINE____ONE____THREE____EIGHT____FOUR______FOUR____SIX______ONE__ or gp_EGV__NINE____SIX____SEVEN____TWO____NINE______FOUR____SIX______ONE__ or gp_EGW__ONE____TWO____THREE____SEVEN____THREE______FOUR____SIX______ONE__ or gp_EGW__ZERO____THREE____THREE____SEVEN____TWO______FOUR____SIX______ONE__ or gp_EGW__ONE____ZERO____FOUR____ONE____FOUR______FOUR____SIX______ONE__ or gp_EGW__ONE____THREE____SEVEN____SEVEN____THREE______FOUR____SIX______ONE__ or gp_EGW__ZERO____ZERO____SEVEN____ONE____FOUR______FOUR____SIX______ONE__ or gp_EGV__NINE____NINE____NINE____ZERO____THREE______FOUR____SIX______ONE__ or gp_EGW__ONE____ZERO____THREE____THREE____TWO______FOUR____SIX______ONE__ or gp_EGV__NINE____SIX____EIGHT____SIX____NINE______FOUR____SIX______ONE__ or gp_EGV__NINE____NINE____NINE____ONE____SIX______FOUR____SIX______ONE__ or gp_EGW__ZERO____SIX____EIGHT____TWO____THREE______FOUR____SIX______ONE__ or gp_EGV__NINE____SEVEN____EIGHT____SIX____ONE______FOUR____SIX______ONE__ or gp_EGW__ZERO____TWO____TWO____ZERO____ZERO______FOUR____SIX______ONE__ or gp_EGW__ZERO____TWO____ZERO____SEVEN____EIGHT______FOUR____SIX______ONE__ or gp_EGW__ONE____ONE____THREE____ZERO____TWO______FOUR____SIX______ONE__ or gp_EGW__ZERO____NINE____TWO____TWO____EIGHT______FOUR____SIX______ONE__ or gp_EGW__ZERO____SEVEN____ZERO____SEVEN____EIGHT______FOUR____SIX______ONE__ or gp_EGV__NINE____SIX____FIVE____EIGHT____FOUR______FOUR____SIX______ONE__ or gp_EGV__NINE____NINE____FOUR____THREE____FOUR______FOUR____SIX______ONE__ or gp_EGW__ONE____ONE____ZERO____EIGHT____THREE______FOUR____SIX______ONE__ or gp_EGW__ZERO____SEVEN____EIGHT____FIVE____SEVEN______FOUR____SIX______ONE__ or gp_EGW__ZERO____EIGHT____SIX____FOUR____TWO______FOUR____SIX______ONE__ or gp_EGW__ONE____ZERO____ZERO____SEVEN____FOUR______FOUR____SIX______ONE__ or gp_EGW__ZERO____EIGHT____NINE____ONE____THREE______FOUR____SIX______ONE__ or gp_EGW__ZERO____THREE____TWO____SIX____SEVEN______FOUR____SIX______ONE__ or gp_EGV__NINE____ONE____TWO____SEVEN____FOUR______FOUR____SIX______ONE__ or gp_EGV__NINE____SIX____EIGHT____SEVEN____FOUR______FOUR____SIX______ONE__ or gp_EGW__ZERO____EIGHT____ONE____FIVE____NINE______FOUR____SIX______ONE__ or gp_EGW__ZERO____EIGHT____ZERO____THREE____SEVEN______FOUR____SIX______ONE__ or gp_EGV__NINE____SIX____FOUR____TWO____EIGHT______FOUR____SIX______ONE__ or gp_EGV__NINE____NINE____EIGHT____SIX____TWO______FOUR____SIX______ONE__ or gp_EGW__ONE____ONE____SIX____ONE____EIGHT______FOUR____SIX______ONE__ or gp_EGW__ONE____TWO____SEVEN____EIGHT____ZERO______FOUR____SIX______ONE__ or gp_EGW__ONE____FIVE____THREE____ZERO____FIVE______FOUR____SIX______ONE__ or gp_EGV__NINE____THREE____NINE____FOUR____FIVE______FOUR____SIX______ONE__ or gp_EGW__ZERO____THREE____SEVEN____EIGHT____EIGHT______FOUR____SIX______ONE__ or gp_EGW__ONE____FOUR____NINE____FIVE____FOUR______FOUR____SIX______ONE__ or gp_EGW__ZERO____NINE____ZERO____EIGHT____TWO______FOUR____SIX______ONE__ or gp_EGV__NINE____SIX____NINE____TWO____ZERO______FOUR____SIX______ONE__ or gp_EGW__ZERO____ZERO____TWO____FIVE____SEVEN______FOUR____SIX______ONE__ or gp_EGW__ONE____ZERO____TWO____THREE____SIX______FOUR____SIX______ONE__ or gp_EGW__ONE____FOUR____SEVEN____EIGHT____NINE______FOUR____SIX______ONE__ or gp_EGW__ZERO____SIX____ZERO____SIX____FIVE______FOUR____SIX______ONE__ or gp_EGW__ZERO____THREE____ZERO____ZERO____THREE______FOUR____SIX______ONE__ or gp_EGV__NINE____NINE____FOUR____EIGHT____NINE______FOUR____SIX______ONE__ or gp_EGV__NINE____EIGHT____THREE____NINE____EIGHT______FOUR____SIX______ONE__ or gp_EGW__ZERO____ZERO____TWO____NINE____SEVEN______FOUR____SIX______ONE__ or gp_EGW__ZERO____SEVEN____FOUR____SIX____EIGHT______FOUR____SIX______ONE__ or gp_EGW__ONE____ZERO____FIVE____SEVEN____FIVE______FOUR____SIX______ONE__ or gp_EGV__NINE____THREE____SEVEN____NINE____ZERO______FOUR____SIX______ONE__ or gp_EGW__ONE____ZERO____THREE____NINE____NINE______FOUR____SIX______ONE__ or gp_EGW__ONE____ONE____FOUR____THREE____ZERO______FOUR____SIX______ONE__ or gp_EGV__NINE____FOUR____ONE____NINE____EIGHT______FOUR____SIX______ONE__ or gp_EGV__NINE____SIX____FIVE____THREE____FOUR______FOUR____SIX______ONE__ or